A KEGG organism pathway
Organism: Rickettsia endosymbiont of Cimex lectularius (Prokaryotes > Bacteria > Alphaproteobacteria > Rickettsia)
Derived from the reference map by orthology, which does not show that the pathway is active here.

Reaction sequence 1 (genes listed for only part of it)
(1) Chorismate <=> 4-Hydroxybenzoate. Reaction R01302. No gene is listed for this step.
(2) 4-Hydroxybenzoate + all-trans-Polyprenyl diphosphate <=> 4-Hydroxy-3-polyprenylbenzoate. all-trans-Polyprenyl diphosphate + 4-Hydroxybenzoate <=> 4-Hydroxy-3-polyprenylbenzoate + Diphosphate (R05000, EC 2.5.1.39). Catalysed by 4-hydroxybenzoate polyprenyltransferase: ubiA (LF884_06630).
(3) 4-Hydroxy-3-polyprenylbenzoate <=> 2-Polyprenylphenol. 2-Polyprenylphenol + CO2 <=> 4-Hydroxy-3-polyprenylbenzoate (R04985, EC 4.1.1.98). Catalysed by 4-hydroxy-3-polyprenylbenzoate decarboxylase: LF884_01560; flavin prenyltransferase: LF884_06010.
(4) 2-Polyprenylphenol <=> 2-Polyprenyl-6-hydroxyphenol. Reaction R08768. No gene is listed for this step.
(5) 2-Polyprenyl-6-hydroxyphenol <=> 2-Polyprenyl-6-methoxyphenol. 2-Polyprenyl-6-hydroxyphenol + S-Adenosyl-L-methionine <=> 2-Polyprenyl-6-methoxyphenol + S-Adenosyl-L-homocysteine (R08769, EC 2.1.1.222). Catalysed by 2-polyprenyl-6-hydroxyphenyl methylase / 3-demethylubiquinone-9 3-methyltransferase: ubiG (LF884_03135).
(6) 2-Polyprenyl-6-methoxyphenol <=> 2-Methoxy-6-all-trans-polyprenyl-1,4-benzoquinol. 2-Polyprenyl-6-methoxyphenol + Oxygen <=> 2-Methoxy-6-all-trans-polyprenyl-1,4-benzoquinol + H2O (R12658, EC 1.14.13.-). Catalysed by 2-octaprenyl-6-methoxyphenol hydroxylase: LF884_05850.
(7) 2-Methoxy-6-all-trans-polyprenyl-1,4-benzoquinol <=> 5-Methoxy-2-methyl-3-(all-trans-polyprenyl)benzene-1,4-diol. S-Adenosyl-L-methionine + 2-Methoxy-6-all-trans-polyprenyl-1,4-benzoquinol <=> S-Adenosyl-L-homocysteine + 5-Methoxy-2-methyl-3-(all-trans-polyprenyl)benzene-1,4-diol (R09737, EC 2.1.1.201). Catalysed by demethylmenaquinone methyltransferase / 2-methoxy-6-polyprenyl-1,4-benzoquinol methylase: ubiE (LF884_03160).
(8) 5-Methoxy-2-methyl-3-(all-trans-polyprenyl)benzene-1,4-diol <=> 3-Demethylubiquinol. 5-Methoxy-2-methyl-3-(all-trans-polyprenyl)benzene-1,4-diol + Reduced acceptor + Oxygen <=> 3-Demethylubiquinol + Acceptor + H2O (R12067, EC 1.14.99.60). Catalysed by 3-demethoxyubiquinol 3-hydroxylase: LF884_07010.
(9) 3-Demethylubiquinol <=> Ubiquinol. S-Adenosyl-L-methionine + 3-Demethylubiquinol <=> S-Adenosyl-L-homocysteine + Ubiquinol (R12657, EC 2.1.1.64). Catalysed by 2-polyprenyl-6-hydroxyphenyl methylase / 3-demethylubiquinone-9 3-methyltransferase: ubiG.

Reaction sequence 2 (genes listed for only part of it)
(1) L-Aspartate <=> 4-Phospho-L-aspartate. ATP + L-Aspartate <=> ADP + 4-Phospho-L-aspartate (R00480, EC 2.7.2.4). Catalysed by aspartate kinase: LF884_07790.
(2) 4-Phospho-L-aspartate <=> L-Aspartate 4-semialdehyde. L-Aspartate 4-semialdehyde + Orthophosphate + NADP+ <=> 4-Phospho-L-aspartate + NADPH + H+ (R02291, EC 1.2.1.11). Catalysed by aspartate-semialdehyde dehydrogenase: asd (LF884_02865).
(3) L-Aspartate 4-semialdehyde <=> (2S,4S)-4-Hydroxy-2,3,4,5-tetrahydrodipicolinate. L-Aspartate 4-semialdehyde + Pyruvate <=> (2S,4S)-4-Hydroxy-2,3,4,5-tetrahydrodipicolinate + H2O (R10147, EC 4.3.3.7). Catalysed by 4-hydroxy-tetrahydrodipicolinate synthase: dapA (LF884_00210).
(4) (2S,4S)-4-Hydroxy-2,3,4,5-tetrahydrodipicolinate <=> 2,3,4,5-Tetrahydrodipicolinate. 2,3,4,5-Tetrahydrodipicolinate + NAD+ + H2O <=> (2S,4S)-4-Hydroxy-2,3,4,5-tetrahydrodipicolinate + NADH + H+ (R04198, EC 1.17.1.8). Catalysed by 4-hydroxy-tetrahydrodipicolinate reductase: dapB (LF884_05195). Alternatively: 2,3,4,5-Tetrahydrodipicolinate + NADP+ + H2O <=> (2S,4S)-4-Hydroxy-2,3,4,5-tetrahydrodipicolinate + NADPH + H+ (R04199, EC 1.17.1.8). Catalysed by 4-hydroxy-tetrahydrodipicolinate reductase: dapB.
(5) 2,3,4,5-Tetrahydrodipicolinate <=> LL-2,6-Diaminoheptanedioate. Reaction R07613. No gene is listed for this step.
(6) LL-2,6-Diaminoheptanedioate <=> meso-2,6-Diaminoheptanedioate (R02735, EC 5.1.1.7). Catalysed by diaminopimelate epimerase: dapF (LF884_04870).
(7) meso-2,6-Diaminoheptanedioate <=> L-Lysine. Reaction R00451. No gene is listed for this step.

Reaction sequence 3 (genes listed for only part of it)
(1) L-Glutamate <=> L-Glutamyl-tRNA(Glu). tRNA(Glu) + L-Glutamate + ATP <=> L-Glutamyl-tRNA(Glu) + Diphosphate + AMP (R05578, EC 6.1.1.17). Catalysed by glutamyl-tRNA synthetase: LF884_01260, gltX (LF884_03130).
(2) L-Glutamyl-tRNA(Glu) <=> (S)-4-Amino-5-oxopentanoate. Reaction R04109. No gene is listed for this step.
(3) (S)-4-Amino-5-oxopentanoate <=> 5-Aminolevulinate. Reaction R02272. No gene is listed for this step.
(4) 5-Aminolevulinate <=> Porphobilinogen. 2 5-Aminolevulinate <=> Porphobilinogen + 2 H2O (R00036, EC 4.2.1.24). Catalysed by porphobilinogen synthase: hemB (LF884_03060).
(5) Porphobilinogen <=> Hydroxymethylbilane. 4 Porphobilinogen + H2O <=> Hydroxymethylbilane + 4 Ammonia (R00084, EC 2.5.1.61). Catalysed by hydroxymethylbilane synthase: hemC (LF884_01225).
(6) Hydroxymethylbilane <=> Uroporphyrinogen III. Reaction R03165. No gene is listed for this step.
(7) Uroporphyrinogen III <=> Coproporphyrinogen III. Uroporphyrinogen III <=> Coproporphyrinogen III + 4 CO2 (R03197, EC 4.1.1.37). Catalysed by uroporphyrinogen decarboxylase: hemE (LF884_07175).
(8) Coproporphyrinogen III <=> Protoporphyrinogen IX. Coproporphyrinogen III + Oxygen <=> Protoporphyrinogen IX + 2 CO2 + 2 H2O (R03220, EC 1.3.3.3). Catalysed by coproporphyrinogen III oxidase: hemF (LF884_07295).
(9) Protoporphyrinogen IX => Protoporphyrin. Protoporphyrinogen IX + 3 Acceptor <=> Protoporphyrin + 3 Reduced acceptor (R12605, EC 1.3.99.-). Catalysed by protoporphyrinogen IX oxidase: hemJ (LF884_07165).
(10) Protoporphyrin <=> Heme. Protoporphyrin + Fe2+ <=> Heme + 2 H+ (R00310, EC 4.98.1.1). Catalysed by protoporphyrin/coproporphyrin ferrochelatase: hemH (LF884_07170).

Reaction sequence 4 (genes listed for only part of it)
(1) Acetyl-CoA + Oxaloacetate <=> Citrate. Citrate + CoA <=> Acetyl-CoA + H2O + Oxaloacetate (R00351, EC 2.3.3.1). Catalysed by citrate synthase: LF884_02685.
(2) Citrate <=> cis-Aconitate. Citrate <=> cis-Aconitate + H2O (R01325, EC 4.2.1.3). Catalysed by aconitate hydratase A / 2-methylisocitrate dehydratase: acnA (LF884_03865).
(3) cis-Aconitate <=> Isocitrate. Isocitrate <=> cis-Aconitate + H2O (R01900, EC 4.2.1.3). Catalysed by aconitate hydratase A / 2-methylisocitrate dehydratase: acnA.
(4) Isocitrate <=> Glyoxylate. Reaction R00479. No gene is listed for this step.
(5) Acetyl-CoA + Glyoxylate => (S)-Malate. Reaction R00472 or R00473 then R10612. No gene is listed for this step.
(6) (S)-Malate <=> Oxaloacetate. (S)-Malate + NAD+ <=> Oxaloacetate + NADH + H+ (R00342, EC 1.1.1.37). Catalysed by malate dehydrogenase: mdh (LF884_04960).

Further reactions
  Acetyl-CoA <=> Acetoacetyl-CoA. 2 Acetyl-CoA <=> CoA + Acetoacetyl-CoA (R00238, EC 2.3.1.9). Catalysed by acetyl-CoA C-acetyltransferase: LF884_01545.
  trans-Anhydromevalonate 5-phosphate <=> Isopentenyl phosphate. trans-Anhydromevalonate 5-phosphate <=> Isopentenyl phosphate + CO2 (R12895, EC 4.1.1.126). Catalysed by flavin prenyltransferase: LF884_06010.
  Isopentenyl diphosphate <=> Dimethylallyl diphosphate (R01123, EC 5.3.3.2). Catalysed by isopentenyl-diphosphate Delta-isomerase: idi (LF884_02740).
  3-Methyl-2-oxobutanoic acid <=> L-Valine. L-Valine + 2-Oxoglutarate <=> 3-Methyl-2-oxobutanoic acid + L-Glutamate (R01214, EC 2.6.1.42). Catalysed by branched-chain amino acid aminotransferase: LF884_00205.
  (S)-3-Methyl-2-oxopentanoic acid <=> L-Isoleucine. L-Isoleucine + 2-Oxoglutarate <=> (S)-3-Methyl-2-oxopentanoic acid + L-Glutamate (R02199, EC 2.6.1.42). Catalysed by branched-chain amino acid aminotransferase: LF884_00205.
  Glycine <=> L-Serine. 5,10-Methylenetetrahydrofolate + Glycine + H2O <=> Tetrahydrofolate + L-Serine (R00945, EC 2.1.2.1). Catalysed by glycine hydroxymethyltransferase: LF884_03460.
  Glycine <=> Ammonia. Glycine + Tetrahydrofolate + NAD+ <=> 5,10-Methylenetetrahydrofolate + Ammonia + CO2 + NADH + H+ (R01221, EC 1.4.1.27). Catalysed by dihydrolipoyl dehydrogenase: lpdA (LF884_01665), lpdA (LF884_04740).
  Demethylmenaquinol <=> Menaquinol. Demethylmenaquinol + S-Adenosyl-L-methionine <=> Menaquinol + S-Adenosyl-L-homocysteine (R09736, EC 2.1.1.163). Catalysed by demethylmenaquinone methyltransferase / 2-methoxy-6-polyprenyl-1,4-benzoquinol methylase: ubiE.
  D-Mannose 6-phosphate <=> D-Mannose 1-phosphate (R01818, EC 5.4.2.8). Catalysed by phosphomannomutase: LF884_03695.
  D-Mannose 1-phosphate <=> GDP-mannose. GTP + D-Mannose 1-phosphate <=> Diphosphate + GDP-mannose (R00885, EC 2.7.7.13). Catalysed by mannose-1-phosphate guanylyltransferase: LF884_00615.
  Glycine <=> 5-Aminolevulinate. Succinyl-CoA + Glycine <=> 5-Aminolevulinate + CoA + CO2 (R00830, EC 2.3.1.37). Catalysed by 5-aminolevulinate synthase: hemA (LF884_07405).
  Anthraniloyl-CoA <=> 2-Methylquinolin-4-ol. Anthraniloyl-CoA + 2 Malonyl-CoA <=> 2-Methylquinolin-4-ol + 3 CO2 + 3 CoA (R12049, EC 2.3.1.-). Catalysed by acyl carrier protein: acpP (LF884_06200).
  L-Methionine <=> S-Adenosyl-L-methionine. Orthophosphate + Diphosphate + S-Adenosyl-L-methionine <=> ATP + L-Methionine + H2O (R00177, EC 2.5.1.6). Catalysed by S-adenosylmethionine synthetase: metK (LF884_05160).
  Ammonia <=> L-Glutamine. ATP + L-Glutamate + Ammonia <=> ADP + Orthophosphate + L-Glutamine (R00253, EC 6.3.1.2). Catalysed by glutamine synthetase: LF884_07265.
  dTDP-4-dehydro-beta-L-rhamnose <=> dTDP-L-rhamnose. dTDP-L-rhamnose + NADP+ <=> dTDP-4-dehydro-beta-L-rhamnose + NADPH + H+ (R02777, EC 1.1.1.133). Catalysed by dTDP-4-dehydrorhamnose reductase: LF884_02585.
  Phenylpyruvate <=> L-Phenylalanine. L-Phenylalanine + 2-Oxoglutarate <=> Phenylpyruvate + L-Glutamate (R00694, EC 2.6.1.1). Catalysed by aspartate aminotransferase: LF884_02755.
  trans,trans-Farnesyl diphosphate <=> di-trans,poly-cis-Undecaprenyl diphosphate. trans,trans-Farnesyl diphosphate + 8 Isopentenyl diphosphate <=> di-trans,poly-cis-Undecaprenyl diphosphate + 8 Diphosphate (R06447, EC 2.5.1.31). Catalysed by undecaprenyl diphosphate synthase: uppS (LF884_00495).
  trans,trans-Farnesyl diphosphate <=> all-trans-Octaprenyl diphosphate. trans,trans-Farnesyl diphosphate + 5 Isopentenyl diphosphate <=> all-trans-Octaprenyl diphosphate + 5 Diphosphate (R09248, EC 2.5.1.90). Catalysed by octaprenyl-diphosphate synthase: LF884_04700.
  Acyl-carrier protein + Malonyl-CoA <=> Malonyl-[acyl-carrier protein]. Malonyl-CoA + Acyl-carrier protein <=> CoA + Malonyl-[acyl-carrier protein] (R01626, EC 2.3.1.39). Catalysed by [acyl-carrier-protein] S-malonyltransferase: fabD (LF884_00345).
  cis-beta-D-Glucosyl-2-hydroxycinnamate <=> cis-2-Hydroxycinnamate. cis-beta-D-Glucosyl-2-hydroxycinnamate + H2O <=> cis-2-Hydroxycinnamate + D-Glucose (R04998, EC 3.2.1.21). Catalysed by beta-glucosidase: LF884_01760.
  Malonyl-CoA <=> Dodecanoyl-[acyl-carrier protein]. Malonyl-CoA + Acetyl-CoA <=> Dodecanoyl-[acyl-carrier protein] (R11671). Catalysed by 3-oxoacyl-[acyl-carrier protein] reductase: fabG (LF884_00650); enoyl-[acyl-carrier protein] reductase I: LF884_03505; [acyl-carrier-protein] S-malonyltransferase: fabD.
  L-Aspartate <=> Oxaloacetate. L-Aspartate + 2-Oxoglutarate <=> Oxaloacetate + L-Glutamate (R00355, EC 2.6.1.1). Catalysed by aspartate aminotransferase: LF884_02755.
  Pyruvate <=> Acetyl-CoA. Pyruvate + CoA + NAD+ <=> Acetyl-CoA + CO2 + NADH + H+ (R00209, EC 1.2.1.104). Catalysed by pyruvate dehydrogenase E1 component subunit alpha: pdhA (LF884_01445); pyruvate dehydrogenase E1 component subunit beta: LF884_01450; dihydrolipoyl dehydrogenase: lpdA; pyruvate dehydrogenase E2 component (dihydrolipoyllysine-residue acetyltransferase): LF884_02935.
  4-Coumarate <=> 4-Hydroxystyrene. 4-Coumarate <=> 4-Hydroxystyrene + CO2 (R02952, EC 4.1.1.102). Catalysed by flavin prenyltransferase: LF884_06010.
  L-Tyrosine <=> 3-(4-Hydroxyphenyl)pyruvate. L-Tyrosine + 2-Oxoglutarate <=> 3-(4-Hydroxyphenyl)pyruvate + L-Glutamate (R00734, EC 2.6.1.1). Catalysed by aspartate aminotransferase: LF884_02755.
  Dimethylallyl diphosphate <=> tRNA containing 6-isopentenyladenosine. Dimethylallyl diphosphate + tRNA adenine <=> Diphosphate + tRNA containing 6-isopentenyladenosine (R01122, EC 2.5.1.75). Catalysed by tRNA dimethylallyltransferase: miaA (LF884_02730).
  2-Oxoglutarate <=> Succinyl-CoA. 2-Oxoglutarate + CoA + NAD+ <=> Succinyl-CoA + CO2 + NADH + H+ (R08549, EC 1.2.1.105). Catalysed by 2-oxoglutarate dehydrogenase E1 component: LF884_06625; dihydrolipoyl dehydrogenase: lpdA; 2-oxoglutarate dehydrogenase E2 component (dihydrolipoamide succinyltransferase): odhB (LF884_00365).
  N-Acetyl-L-glutamate <=> N-Acetyl-L-glutamate 5-phosphate. ATP + N-Acetyl-L-glutamate <=> ADP + N-Acetyl-L-glutamate 5-phosphate (R02649, EC 2.7.2.8). Catalysed by acetylglutamate kinase: LF884_06700.
  Uroporphyrinogen I <=> Coproporphyrinogen I. Uroporphyrinogen I <=> Coproporphyrinogen I + 4 CO2 (R04972, EC 4.1.1.37). Catalysed by uroporphyrinogen decarboxylase: hemE.
  Heme <=> Heme O. Heme + H2O + trans,trans-Farnesyl diphosphate <=> Heme O + Diphosphate (R07411, EC 2.5.1.141). Catalysed by heme o synthase: cyoE (LF884_00145).
  Heme O <=> Heme A. Heme O + H2O + 2 Acceptor <=> Heme A + 2 Reduced acceptor (R07412, EC 1.17.99.9). Catalysed by heme a synthase: LF884_04800.
  2-Oxo-5-methylthiopentanoic acid <=> Homomethionine. 2-Oxo-5-methylthiopentanoic acid + L-Amino acid <=> Homomethionine + 2-Oxo acid (R08622, EC 2.6.1.-). Catalysed by branched-chain amino acid aminotransferase: LF884_00205.
  CDP-diacylglycerol <=> Phosphatidylserine. CDP-diacylglycerol + L-Serine <=> CMP + Phosphatidylserine (R01800, EC 2.7.8.8). Catalysed by CDP-diacylglycerol---serine O-phosphatidyltransferase: LF884_06285.
  Phosphatidylserine <=> Phosphatidylethanolamine. Phosphatidylserine <=> Phosphatidylethanolamine + CO2 (R02055, EC 4.1.1.65). Catalysed by phosphatidylserine decarboxylase: LF884_06280.
  Phosphatidylethanolamine <=> Phosphatidate. Phosphatidylethanolamine + H2O <=> Ethanolamine + Phosphatidate (R02051, EC 3.1.4.4). Catalysed by phospholipase D: LF884_05130.
  Phosphatidate <=> CDP-diacylglycerol. CTP + Phosphatidate <=> Diphosphate + CDP-diacylglycerol (R01799, EC 2.7.7.41). Catalysed by phosphatidate cytidylyltransferase: LF884_00500.
  Phosphatidylcholine <=> Phosphatidate. Phosphatidylcholine + H2O <=> Phosphatidate + Choline (R01310, EC 3.1.4.4). Catalysed by phospholipase D: LF884_05130.
  Phosphatidate <=> 1-Acyl-sn-glycerol 3-phosphate. Phosphatidate + CoA <=> 1-Acyl-sn-glycerol 3-phosphate + Acyl-CoA (R02241, EC 2.3.1.51). Catalysed by 1-acyl-sn-glycerol-3-phosphate acyltransferase: LF884_04750.
  ADP <=> ATP. ATP + NDP <=> ADP + Nucleoside triphosphate (R00331, EC 2.7.4.6). Catalysed by nucleoside-diphosphate kinase: ndk (LF884_00115).
  sn-Glycerol 3-phosphate <=> Glycerone phosphate. sn-Glycerol 3-phosphate + NAD+ <=> Glycerone phosphate + NADH + H+ (R00842, EC 1.1.1.94). Catalysed by glycerol-3-phosphate dehydrogenase (NAD(P)+): LF884_04860.
  sn-Glycerol 3-phosphate <=> Glycerone phosphate. sn-Glycerol 3-phosphate + NADP+ <=> Glycerone phosphate + NADPH + H+ (R00844, EC 1.1.1.94). Catalysed by glycerol-3-phosphate dehydrogenase (NAD(P)+): LF884_04860.
  D-Ribulose 5-phosphate <=> D-Xylulose 5-phosphate (R01529, EC 5.1.3.1). Catalysed by ribulose-phosphate 3-epimerase: rpe (LF884_01640).
  2-Polyprenyl-6-methoxyphenol <=> 2-Polyprenyl-6-methoxy-1,4-benzoquinone. 2-Polyprenyl-6-methoxyphenol + Oxygen <=> 2-Polyprenyl-6-methoxy-1,4-benzoquinone + H2O (R08773, EC 1.14.13.-). Catalysed by 2-octaprenyl-6-methoxyphenol hydroxylase: LF884_05850.
  2-Polyprenyl-6-methoxy-1,4-benzoquinone <=> 2-Polyprenyl-3-methyl-6-methoxy-1,4-benzoquinone. 2-Polyprenyl-6-methoxy-1,4-benzoquinone + S-Adenosyl-L-methionine <=> 2-Polyprenyl-3-methyl-6-methoxy-1,4-benzoquinone + S-Adenosyl-L-homocysteine (R08774). Catalysed by demethylmenaquinone methyltransferase / 2-methoxy-6-polyprenyl-1,4-benzoquinol methylase: ubiE.
  2-Polyprenyl-3-methyl-6-methoxy-1,4-benzoquinone <=> 2-Polyprenyl-3-methyl-5-hydroxy-6-methoxy-1,4-benzoquinone. 2-Polyprenyl-3-methyl-6-methoxy-1,4-benzoquinone + Reduced acceptor + Oxygen <=> 2-Polyprenyl-3-methyl-5-hydroxy-6-methoxy-1,4-benzoquinone + Acceptor + H2O (R08775, EC 1.14.13.-). Catalysed by 3-demethoxyubiquinol 3-hydroxylase: LF884_07010.
  D-Glyceraldehyde 3-phosphate <=> Glycerone phosphate (R01015, EC 5.3.1.1). Catalysed by triosephosphate isomerase (TIM): LF884_06055.
  D-Glyceraldehyde 3-phosphate + D-Fructose 6-phosphate <=> D-Erythrose 4-phosphate + D-Xylulose 5-phosphate. D-Fructose 6-phosphate + D-Glyceraldehyde 3-phosphate <=> D-Erythrose 4-phosphate + D-Xylulose 5-phosphate (R01067, EC 2.2.1.1). Catalysed by transketolase: tkt (LF884_03455).
  D-Glyceraldehyde 3-phosphate + Sedoheptulose 7-phosphate <=> D-Xylulose 5-phosphate + D-Ribose 5-phosphate. Sedoheptulose 7-phosphate + D-Glyceraldehyde 3-phosphate <=> D-Ribose 5-phosphate + D-Xylulose 5-phosphate (R01641, EC 2.2.1.1). Catalysed by transketolase: tkt.
  D-Ribose 5-phosphate <=> 5-Phospho-alpha-D-ribose 1-diphosphate. ATP + D-Ribose 5-phosphate <=> AMP + 5-Phospho-alpha-D-ribose 1-diphosphate (R01049, EC 2.7.6.1). Catalysed by ribose-phosphate pyrophosphokinase: LF884_02775.
  D-Ribose 5-phosphate <=> D-Ribulose 5-phosphate (R01056, EC 5.3.1.6). Catalysed by ribose 5-phosphate isomerase B: rpiB (LF884_00855).
  D-Glyceraldehyde 3-phosphate + Sedoheptulose 7-phosphate <=> D-Erythrose 4-phosphate + D-Fructose 6-phosphate. Sedoheptulose 7-phosphate + D-Glyceraldehyde 3-phosphate <=> D-Erythrose 4-phosphate + D-Fructose 6-phosphate (R08575, EC 2.2.1.2). Catalysed by transaldolase: fsa (LF884_00090).
  2-Oxoadipate <=> Glutaryl-CoA. 2-Oxoadipate + CoA + NAD+ <=> Glutaryl-CoA + CO2 + NADH + H+ (R01933, EC 1.2.1.-). Catalysed by dihydrolipoyl dehydrogenase: lpdA; 2-oxoglutarate dehydrogenase E2 component (dihydrolipoamide succinyltransferase): odhB.
  Propanoyl-CoA <=> (S)-Methylmalonyl-CoA. ATP + Propanoyl-CoA + HCO3- <=> ADP + Orthophosphate + (S)-Methylmalonyl-CoA (R01859, EC 6.4.1.3). Catalysed by propionyl-CoA carboxylase alpha subunit: LF884_01620; propionyl-CoA carboxylase beta subunit: LF884_01625.
  Isocitrate <=> Oxalosuccinate. Isocitrate + NADP+ <=> Oxalosuccinate + NADPH + H+ (R01899, EC 1.1.1.42). Catalysed by isocitrate dehydrogenase: LF884_02630.
  Oxalosuccinate <=> 2-Oxoglutarate. Oxalosuccinate <=> 2-Oxoglutarate + CO2 (R00268, EC 1.1.1.42). Catalysed by isocitrate dehydrogenase: LF884_02630.
  (S)-Malate <=> Fumarate. (S)-Malate <=> Fumarate + H2O (R01082, EC 4.2.1.2). Catalysed by fumarate hydratase, class II: fumC (LF884_04600).
  alpha-D-Glucose 6-phosphate <=> beta-D-Glucose 6-phosphate (R02739, EC 5.3.1.9). Catalysed by glucose-6-phosphate isomerase: LF884_06090.
  alpha-D-Glucose 6-phosphate <=> beta-D-Fructose 6-phosphate (R02740, EC 5.3.1.9). Catalysed by glucose-6-phosphate isomerase: LF884_06090.
  alpha-D-Glucose 6-phosphate <=> D-Fructose 6-phosphate (R13199, EC 5.3.1.9). Catalysed by glucose-6-phosphate isomerase: LF884_06090.
  D-Glucose 6-phosphate <=> D-Fructose 6-phosphate (R00771, EC 5.3.1.9). Catalysed by glucose-6-phosphate isomerase: LF884_06090.
  1D-myo-Inositol 3-phosphate <=> myo-Inositol. 1D-myo-Inositol 3-phosphate + H2O <=> myo-Inositol + Orthophosphate (R01187, EC 3.1.3.25). Catalysed by myo-inositol-1(or 4)-monophosphatase: LF884_07215.
  Succinate <=> Succinyl-CoA. ATP + Succinate + CoA <=> ADP + Orthophosphate + Succinyl-CoA (R00405, EC 6.2.1.5). Catalysed by succinyl-CoA synthetase alpha subunit: sucD (LF884_01330); succinyl-CoA synthetase beta subunit: sucC (LF884_01325).
  Succinate <=> Fumarate. Quinone + Succinate <=> Hydroquinone + Fumarate (R02164, EC 1.3.5.1). Catalysed by succinate dehydrogenase flavoprotein subunit: sdhA (LF884_00310); succinate dehydrogenase iron-sulfur subunit: LF884_07700; succinate dehydrogenase cytochrome b subunit: sdhC (LF884_00295); succinate dehydrogenase membrane anchor subunit: sdhD (LF884_00300).
  Fe-coproporphyrin III <=> Coproporphyrin III. Fe-coproporphyrin III + 2 H+ <=> Coproporphyrin III + Fe2+ (R11329, EC 4.99.1.9). Catalysed by protoporphyrin/coproporphyrin ferrochelatase: hemH.
  Aminofructose 6-phosphate <=> Iminoerythrose 4-phosphate. Aminofructose 6-phosphate + D-Ribose 5-phosphate <=> Iminoerythrose 4-phosphate + Sedoheptulose 7-phosphate (R06590, EC 2.2.1.1). Catalysed by transketolase: tkt.
  AMP <=> ADP. ATP + AMP <=> 2 ADP (R00127, EC 2.7.4.3). Catalysed by adenylate kinase: LF884_05700.
  L-Leucine <=> 4-Methyl-2-oxopentanoate. L-Leucine + 2-Oxoglutarate <=> 4-Methyl-2-oxopentanoate + L-Glutamate (R01090, EC 2.6.1.42). Catalysed by branched-chain amino acid aminotransferase: LF884_00205.
  Apo-[acyl-carrier protein] <=> Acyl-carrier protein. CoA + Apo-[acyl-carrier protein] <=> Adenosine 3',5'-bisphosphate + Acyl-carrier protein (R01625, EC 2.7.8.7). Catalysed by holo-[acyl-carrier protein] synthase: acpS (LF884_01335).
  (S)-3-Hydroxybutanoyl-CoA <=> Acetoacetyl-CoA. (S)-3-Hydroxybutanoyl-CoA + NAD+ <=> Acetoacetyl-CoA + NADH + H+ (R01975, EC 1.1.1.35). Catalysed by 3-hydroxyacyl-CoA dehydrogenase / enoyl-CoA hydratase / 3-hydroxybutyryl-CoA epimerase: LF884_03985.
  Prunasin <=> Mandelonitrile. Prunasin + H2O <=> Mandelonitrile + D-Glucose (R02558, EC 3.2.1.21). Catalysed by beta-glucosidase: LF884_01760.
  Prunasin <=> Amygdalin. Prunasin + D-Glucose <=> Amygdalin + H2O (R02985, EC 3.2.1.21). Catalysed by beta-glucosidase: LF884_01760.
  (S)-3-Hydroxybutanoyl-CoA <=> Crotonoyl-CoA. (S)-3-Hydroxybutanoyl-CoA <=> Crotonoyl-CoA + H2O (R03026, EC 4.2.1.17). Catalysed by 3-hydroxyacyl-CoA dehydrogenase / enoyl-CoA hydratase / 3-hydroxybutyryl-CoA epimerase: LF884_03985.
  1-(5-Phospho-D-ribosyl)-5-amino-4-imidazolecarboxylate <=> 1-(5'-Phosphoribosyl)-5-amino-4-(N-succinocarboxamide)-imidazole. ATP + 1-(5-Phospho-D-ribosyl)-5-amino-4-imidazolecarboxylate + L-Aspartate <=> ADP + Orthophosphate + 1-(5'-Phosphoribosyl)-5-amino-4-(N-succinocarboxamide)-imidazole (R04591, EC 6.3.2.6). Catalysed by phosphoribosylaminoimidazole-succinocarboxamide synthase: LF884_04525.
  (2S,3S)-3-Hydroxy-2-methylbutanoyl-CoA <=> 2-Methylacetoacetyl-CoA. (2S,3S)-3-Hydroxy-2-methylbutanoyl-CoA + NAD+ <=> 2-Methylacetoacetyl-CoA + NADH + H+ (R04203, EC 1.1.1.35). Catalysed by 3-hydroxyacyl-CoA dehydrogenase / enoyl-CoA hydratase / 3-hydroxybutyryl-CoA epimerase: LF884_03985.
  (2S,3S)-3-Hydroxy-2-methylbutanoyl-CoA <=> 2-Methylbut-2-enoyl-CoA. (2S,3S)-3-Hydroxy-2-methylbutanoyl-CoA <=> 2-Methylbut-2-enoyl-CoA + H2O (R04204, EC 4.2.1.17). Catalysed by 3-hydroxyacyl-CoA dehydrogenase / enoyl-CoA hydratase / 3-hydroxybutyryl-CoA epimerase: LF884_03985.
  2-Octaprenyl-6-methoxy-1,4-benzoquinone <=> 2-Octaprenyl-3-methyl-6-methoxy-1,4-benzoquinone. 2-Octaprenyl-6-methoxy-1,4-benzoquinone + S-Adenosyl-L-methionine <=> 2-Octaprenyl-3-methyl-6-methoxy-1,4-benzoquinone + S-Adenosyl-L-homocysteine (R04990). Catalysed by demethylmenaquinone methyltransferase / 2-methoxy-6-polyprenyl-1,4-benzoquinol methylase: ubiE.
  2-Octaprenyl-3-methyl-5-hydroxy-6-methoxy-1,4-benzoquinone <=> Ubiquinone-8. 2-Octaprenyl-3-methyl-5-hydroxy-6-methoxy-1,4-benzoquinone + S-Adenosyl-L-methionine <=> Ubiquinone-8 + S-Adenosyl-L-homocysteine (R05614, EC 2.1.1.64). Catalysed by 2-polyprenyl-6-hydroxyphenyl methylase / 3-demethylubiquinone-9 3-methyltransferase: ubiG.
  Enzyme N6-(dihydrolipoyl)lysine + NAD+ <=> Enzyme N6-(lipoyl)lysine + NADH + H+ (R07618, EC 1.8.1.4). Catalysed by dihydrolipoyl dehydrogenase: lpdA.

Other genes on the map
  ppdK (LF884_04780): (GenBank) pyruvate, phosphate dikinase [K01006; EC 2.7.9.1]

Name of this pathway: Biosynthesis of secondary metabolites - Rickettsia endosymbiont of Cimex lectularius
KEGG pathway rex01110
Class: Pathway map
